Streptomycin biosynthesis in Pseudomonas aeruginosa UCBPP-PA14
Subsystem of Pseudomonas aeruginosa UCBPP-PA14 MUC5B (ccomee/python-file), a genome-scale metabolic model of Pseudomonas aeruginosa UCBPP-PA14. It holds 3 reactions and 3 genes.

1. DTDPglucose 4,6-dehydratase (rxn01997), EC 4.2.1.46
   dTDPglucose => H2O + dTDP-4-oxo-6-deoxy-D-glucose  (cytosol)
   Genes: rmlB [PA14_68170]

2. DTDP-4-dehydrorhamnose 3,5-epimerase (rxn02000), EC 5.1.3.13
   dTDP-4-oxo-6-deoxy-D-glucose => dTDP-4-oxo-L-rhamnose  (cytosol)
   Genes: rmlC [PA14_68210]

3. DTDP-4-dehydrorhamnose reductase (rxn02003), EC 1.1.1.133
   NADPH + H+ + dTDP-4-oxo-L-rhamnose => NADP + dTDP-rhamnose  (cytosol)
   Genes: rmlD [PA14_68190]

Genes: rmlD, rmlB, rmlC